Path2Models BMID000000140353: Histidine metabolism
Organism: Lactobacillus casei (strain BL23)
13 reactions and 25 genes.
The model assigns no subsystems; reactions are grouped by the KEGG pathway of their KEGG reaction, so a group may be only a fragment of its pathway. Arrows are two-way because the pipeline did not curate directions.

reaction | equation | compartment | EC | gene rule | PMID
1-(5-phospho-D-ribosyl)-ATP:diphosphate phospho-alpha-D-ribosyl-transferase | ATP + 5-phosphoribosyl diphosphate ⇌ diphosphate(3-) + 1-(5-phospho-D-ribosyl)-ATP | intracellular | 2.4.2.17 | LCABL_16560 or LCABL_16570 or MetaCyc_GCHL_1634_MONOMER or MetaCyc_GCHL_1633_MONOMER | -
Phosphoribosyl-ATP pyrophosphohydrolase | H(+) + diphosphate(3-) + 1-(5-phosphoribosyl)-5'-AMP ⇌ 1-(5-phospho-D-ribosyl)-ATP + H2O | intracellular | 3.6.1.31 | LCABL_16490 or MetaCyc_GCHL_1626_MONOMER | -
D-erythro-1-(Imidazol-4-yl)glycerol 3-phosphate hydro-lyase | 3-(imidazol-4-yl)-2-oxopropyl phosphate(2-) + H2O ⇌ D-erythro-1-(imidazol-4-yl)glycerol 3-phosphate(2-) | intracellular | 4.2.1.19 | LCABL_16540 or MetaCyc_GCHL_1631_MONOMER | -
R04558 | H(+) + D-erythro-1-(imidazol-4-yl)glycerol 3-phosphate(2-) + 5-amino-1-(5-phospho-D-ribosyl)imidazole-4-carboxamide(2-) + L-glutamate ⇌ 5-[(5-phospho-1-deoxy-D-ribulos-1-ylimino)methylamino]-1-(5-phospho-D-ribosyl)imidazole-4-carboxamide + L-glutamine zwitterion | intracellular | 2.4.2.-, 4.1.3.- | LCABL_16510 or LCABL_16530 or MetaCyc_GCHL_1628_MONOMER or MetaCyc_GCHL_1630_MONOMER | -
N-(5'-Phospho-D-ribosylformimino)-5-amino-1- (5''-phospho-D-ribosyl)-4-imidazolecarboxamide ketol-isomerase | 1-(5-phospho-D-ribosyl)-5-[(5-phospho-D-ribosylamino)methylideneamino]imidazole-4-carboxamide(4-) ⇌ 5-[(5-phospho-1-deoxy-D-ribulos-1-ylimino)methylamino]-1-(5-phospho-D-ribosyl)imidazole-4-carboxamide | intracellular | 5.3.1.16 | LCABL_16520 or MetaCyc_GCHL_1629_MONOMER | -
1-(5-phospho-D-ribosyl)-AMP 1,6-hydrolase | 1-(5-phospho-D-ribosyl)-5-[(5-phospho-D-ribosylamino)methylideneamino]imidazole-4-carboxamide(4-) ⇌ 1-(5-phosphoribosyl)-5'-AMP + H2O | intracellular | 3.5.4.19 | LCABL_16500 or MetaCyc_GCHL_1627_MONOMER | -
N-Formimino-L-glutamate formiminohydrolase | H2O + N-formimidoyl-L-glutamate(1-) ⇌ formamide + L-glutamate | intracellular | 3.5.3.8 | LCABL_17680 | -
5-Amino-2-oxopentanoate:2-oxoglutarate aminotransferase | 3-(imidazol-4-yl)-2-oxopropyl phosphate(2-) + L-glutamate ⇌ L-histidinol phosphate(1-) + 2-oxoglutarate | intracellular | 2.6.1.9 | LCABL_16480 or LCABL_16580 or MetaCyc_GCHL_1625_MONOMER or MetaCyc_GCHL_1635_MONOMER | -
L-Histidinol-phosphate phosphohydrolase | L-histidinol(1+) + phosphate ⇌ L-histidinol phosphate(1-) + H2O | intracellular | 3.1.3.15 | LCABL_14250 or MetaCyc_GCHL_1631_MONOMER | -
5-Formiminotetrahydrofolate:L-glutamate N-formiminotransferase | L-glutamate + 5-formimidoyltetrahydrofolate(2-) ⇌ N-formimidoyl-L-glutamate(1-) + (6S)-5,6,7,8-tetrahydrofolate | intracellular | 2.1.2.5, 4.3.1.4 | LCABL_17680 | -
N-Formyl-L-glutamate amidohydrolase | formate + L-glutamate ⇌ N-formyl-L-glutamate(2-) + H2O | intracellular | 3.5.1.68 | MetaCyc_GCHL_1745_MONOMER | -
L-histidinal:NAD+ oxidoreductase | H2O + L-histidinal + NAD(+) ⇌ 2 H(+) + NADH(2-) + L-histidine zwitterion | intracellular | 1.1.1.23 | LCABL_16550 or MetaCyc_GCHL_1632_MONOMER | -
L-Histidinol:NAD+ oxidoreductase | H(+) + NADH(2-) + L-histidinal ⇌ L-histidinol(1+) + NAD(+) | intracellular | 1.1.1.23 | LCABL_16550 or MetaCyc_GCHL_1632_MONOMER | -